Ether lipid metabolism in an organism or community that the file does not name
Subsystem of Vibrio_SEED_model (ashi198/FBA_analysis), a genome-scale metabolic model of an organism or community that the file does not name. It holds 3 reactions and 2 genes.
The model file names no subsystems; reactions are grouped by the subsystem or pathway that their identifiers have in BiGG, VMH, KEGG or MetaCyc, so a group may be only a fragment of its pathway.

reaction | equation | compartment | EC | gene rule | PMID
rxn07261 | CMP + 2 H+ + Plasmenylethanolamine <=> CDPethanolamine + 1-Alkenyl-2-acylglycerol | cytosol_0 | 2.7.8.1 | fig|6666666.1014822.peg.1563 | -
CDPethanolamine 1 alkyl 2 acylglycerol ethanolaminephosphotransferase | CDPethanolamine + 1-Alkyl-2-acylglycerol <=> CMP + 2 H+ + 1-Alkyl-2-acylglycerophosphoethanolamine | cytosol_0 | 2.7.8.1 | fig|6666666.1014822.peg.1563 | -
Acetyl-CoA:1-alkyl-sn-glycero-3-phosphate 2-O-acetyltransferase | Acetyl-CoA + 1-Alkyl-sn-glycero-3-phosphate <=> CoA + 2-Acetyl-1-alkyl-sn-glycero-3-phosphate | cytosol_0 | 2.3.1.105 | fig|6666666.1014822.peg.115 | -